One subsystem of AGORA2 Escherichia coli O104 H4 str 11 03943, a genome-scale metabolic model of Escherichia coli O104 H4 str 11 03943, version 2.01: 13 reactions and 13 genes.

1. adenylsuccinate lyase, EC 4.3.2.2
   N6-(1,2-Dicarboxyethyl)-AMP <-> AMP + Fumarate  (cytosol)
   Genes: (BAE63_RS00865 or WP_000423729.1) or (BAE63_RS00865 or WP_000423729.1)

2. adenylosuccinate lyase, EC 4.3.2.2
   (S)-2-[5-Amino-1-(5-phospho-D-ribosyl)imidazole-4-carboxamido]succinate <-> 5-Amino-1-(5-Phospho-D-ribosyl)imidazole-4-carboxamide + Fumarate  (cytosol)
   Genes: (BAE63_RS00865 or WP_000423729.1) or (WP_000423729.1 or BAE63_RS00865)

3. Phosphoribosylaminoimidazolecarboxamide Formyltransferase, EC 2.1.2.3
   10-Formyltetrahydrofolate + 5-Amino-1-(5-Phospho-D-ribosyl)imidazole-4-carboxamide <-> 5-Formamido-1-(5-phospho-D-ribosyl)imidazole-4-carboxamide + 5,6,7,8-Tetrahydrofolate  (cytosol)
   Genes: 1240777.3.1847_12.peg

4. IMP Cyclohydrolase, EC 2.1.2.3, 3.5.4.10
   Water + IMP <-> 5-Formamido-1-(5-phospho-D-ribosyl)imidazole-4-carboxamide  (cytosol)
   Genes: 1240777.3.1847_12.peg

5. Glutamine Phosphoribosyldiphosphate Amidotransferase, EC 2.4.2.14
   L-glutamine + Water + 5-Phospho-alpha-D-ribose 1-diphosphate -> L-glutamate + Diphosphate + 5-Phospho-beta-D-ribosylamine  (cytosol)
   Genes: 1240777.3.5096.peg

6. phosphoribosylglycinamide synthetase, EC 6.3.4.13
   ATP + Glycine + 5-Phospho-beta-D-ribosylamine -> ADP + N1-(5-Phospho-D-ribosyl)glycinamide + proton + hydrogenphosphate  (cytosol)
   Genes: 1240777.3.1846.peg

7. phosphoribosylglycinamide formyltransferase, irreversible, EC 2.1.2.2
   10-Formyltetrahydrofolate + N1-(5-Phospho-D-ribosyl)glycinamide -> N2-Formyl-N1-(5-phospho-D-ribosyl)glycinamide + proton + 5,6,7,8-Tetrahydrofolate  (cytosol)
   Genes: 1240777.3.4531_4.peg or 1240777.3.5303_3.peg

8. Phosphoribosylformylglycinamidine Synthase, EC 6.3.5.3
   ATP + N2-Formyl-N1-(5-phospho-D-ribosyl)glycinamide + L-glutamine + Water -> ADP + 2-(Formamido)-N1-(5-phospho-D-ribosyl)acetamidine + L-glutamate + proton + hydrogenphosphate  (cytosol)
   Genes: 1240777.3.5364_5_6.peg or 1240777.3.5364_5_6.peg

9. phosphoribosylaminoimidazole synthase, EC 6.3.3.1
   ATP + 2-(Formamido)-N1-(5-phospho-D-ribosyl)acetamidine -> ADP + 5-amino-1-(5-phospho-D-ribosyl)imidazole + 2 proton + hydrogenphosphate  (cytosol)
   Genes: 1240777.3.5302_8.peg

10. Phosphoribosylaminoimidazole carboxylase, EC 4.1.1.21
   5-amino-1-(5-phospho-D-ribosyl)imidazole + ATP + Bicarbonate -> 5-amino-1-(5-phospho-D-ribosyl)imidazole-4-carboxylate + ADP + proton + hydrogenphosphate  (cytosol)
   Genes: 1240777.3.3539_9.peg

11. phosphoribosylaminoimidazolesuccinocarboxamide synthase, EC 6.3.2.6
   5-amino-1-(5-phospho-D-ribosyl)imidazole-4-carboxylate + L-aspartate + ATP -> (S)-2-[5-Amino-1-(5-phospho-D-ribosyl)imidazole-4-carboxamido]succinate + ADP + proton + hydrogenphosphate  (cytosol)
   Genes: 1240777.3.5276_10.peg

12. GAR transformylase-T, EC 2.1.2.-
   ATP + Formate + N1-(5-Phospho-D-ribosyl)glycinamide -> ADP + N2-Formyl-N1-(5-phospho-D-ribosyl)glycinamide + proton + hydrogenphosphate  (cytosol)
   Genes: BAE63_RS22720

13. Insosine Kinase, EC 2.7.1.73
   ATP + Inosine -> ADP + proton + IMP  (cytosol)
   Genes: BAE63_RS17355

Genes: BAE63_RS00865, WP_000423729.1, 1240777.3.1847_12.peg, 1240777.3.3539_9.peg, 1240777.3.4531_4.peg, 1240777.3.5303_3.peg, BAE63_RS22720, 1240777.3.5096.peg, BAE63_RS17355, 1240777.3.1846.peg, 1240777.3.5302_8.peg, 1240777.3.5276_10.peg, 1240777.3.5364_5_6.peg

Subsystem: Purine synthesis